One subsystem of bin17.mdl (vicru93/Community-scale-metabolic-modelling-in-AD), a genome-scale metabolic model of an organism or community that the file does not name: 8 reactions and 14 genes.
The model file names no subsystems; reactions are grouped by the subsystem or pathway that their identifiers have in BiGG, VMH, KEGG or MetaCyc, so a group may be only a fragment of its pathway.

- ATP + Ala-Ala + UDP-N-acetylmuramoyl-L-alanyl-gamma-D-glutamyl-L-lysine => ADP + Phosphate + H+ + UDPMurAc(oyl-L-Ala-D-gamma-Glu-L-Lys-D-Ala-D-Ala) in the cytosol. UDP-N-acetylmuramoyl-L-alanyl-D-glutamyl-L-lysine:alanyl-D-alanine (EC 6.3.2.10), encoded by bin17.fa_assembly.RAST.CDS.397_mRNA and bin17.fa_assembly.RAST.CDS.397.
- Undecaprenylphosphate + UDPMurAc(oyl-L-Ala-D-gamma-Glu-L-Lys-D-Ala-D-Ala) <=> UMP + MurAc(oyl-L-Ala-D-gamma-Glu-L-Lys-D-Ala-D-Ala)-diphospho- undecaprenol in the cytosol. UDPMurAc(oyl-L-Ala-D-gamma-Glu-L-Lys-D-Ala-D-Ala):undecaprenyl-phosphate phospho-N-acetylmuramoyl-pentapeptide-transferase (EC 2.7.8.13), encoded by bin17.fa_assembly.RAST.CDS.1904 and bin17.fa_assembly.RAST.CDS.398_mRNA and bin17.fa_assembly.RAST.CDS.1904_mRNA and bin17.fa_assembly.RAST.CDS.398.
- Undecaprenylphosphate + UDP-N-acetylmuramoyl-L-alanyl-D-glutamyl-6-carboxy-L-lysyl-D-alanyl- D-alanine <=> UMP + Undecaprenyl-diphospho-N-acetylmuramoyl-L-alanyl-D-glutamyl-meso-2-6-diaminopimeloyl-D-alanyl-D-alanine in the cytosol. UDP-N-acetylmuramoyl-L-alanyl-gamma-D-glutamyl-meso-2,6-diaminopimeloyl-D-alanyl-D-alanine:undecaprenyl-phosphate phospho-N-acetylmuramoyl-pentapeptide-transferase (EC 2.7.8.13), encoded by bin17.fa_assembly.RAST.CDS.1904 and bin17.fa_assembly.RAST.CDS.398_mRNA and bin17.fa_assembly.RAST.CDS.1904_mRNA and bin17.fa_assembly.RAST.CDS.398.
- UDP-N-acetylglucosamine + Undecaprenyl-diphospho-N-acetylmuramoyl-L-alanyl-D-glutamyl-meso-2-6-diaminopimeloyl-D-alanyl-D-alanine <=> UDP + Undecaprenyl-diphospho-N-acetylmuramoyl--N-acetylglucosamine-L-ala-D-glu-meso-2-6-diaminopimeloyl-D-ala-D-ala in the cytosol. UDP-N-acetyl-D-glucosamine:undecaprenyl-diphospho-N-acetylmuramoyl-L-alanyl-gamma-D-glutamyl-meso-2,6-diaminopimeloyl-D-alanyl-D-alanine 4-beta-N-acetylglucosaminlytransferase (EC 2.4.1.227), encoded by bin17.fa_assembly.RAST.CDS.363 and bin17.fa_assembly.RAST.CDS.362_mRNA and bin17.fa_assembly.RAST.CDS.362 and bin17.fa_assembly.RAST.CDS.363_mRNA.
- ATP + NH3 + Undecaprenyl-diphospho-N-acetylmuramoyl--N-acetylglucosamine-L-ala-D-glu-meso-2-6-diaminopimeloyl-D-ala-D-ala => ADP + Phosphate + H+ + Undecaprenyl-diphospho-N-acetylmuramoyl-(N-acetylglucosamine)-L-alanyl-D-glutaminyl-meso-2,6-diaminopimeloyl-D-alanyl-D-alanine in the cytosol. Undecaprenyl-diphospho-N-acetylmuramoyl-(N-acetylglucosamine)- (EC 6.3.1.2), encoded by bin17.fa_assembly.RAST.CDS.1745_mRNA and bin17.fa_assembly.RAST.CDS.1745.
- UDP-N-acetylglucosamine + MurAc(oyl-L-Ala-D-gamma-Glu-L-Lys-D-Ala-D-Ala)-diphospho- undecaprenol <=> UDP + Undecaprenyl-diphospho-N-acetylmuramoyl-(N-acetylglucosamine)-L-alanyl-gamma-D-glutamyl-L-lysyl-D-alanyl-D-alanine in the cytosol. UDP-N-acetyl-D-glucosamine:N-acetyl-alpha-D-muramyl(oyl-L-Ala-gamma-D-Glu-L-Lys-D-Ala-D-Ala)-diphosphoundecaprenol 4-beta-N-acetylglucosaminlytransferase (EC 2.4.1.227), encoded by bin17.fa_assembly.RAST.CDS.363 and bin17.fa_assembly.RAST.CDS.362_mRNA and bin17.fa_assembly.RAST.CDS.362 and bin17.fa_assembly.RAST.CDS.363_mRNA.
- ATP + NH3 + Undecaprenyl-diphospho-N-acetylmuramoyl-(N-acetylglucosamine)-L-alanyl-gamma-D-glutamyl-L-lysyl-D-alanyl-D-alanine => ADP + Phosphate + H+ + Undecaprenyl-diphospho-N-acetylmuramoyl-(N-acetylglucosamine)-L-alanyl-D-isoglutaminyl-L-lysyl-D-alanyl-D-alanine in the cytosol. Undecaprenyl-diphospho-N-acetylmuramoyl-(N-acetylglucosamine)-L-alanyl-gamma-D-glutamyl-L-lysyl-D-alanyl-D-alanine:ammonia ligase (ADP-forming) (EC 6.3.5.-), encoded by bin17.fa_assembly.RAST.CDS.1745_mRNA and bin17.fa_assembly.RAST.CDS.1745.
- H2O + Bactoprenyl diphosphate => Phosphate + 2 H+ + Undecaprenylphosphate in the cytosol. Undecaprenyl-diphosphate phosphohydrolase (EC 3.6.1.27), encoded by bin17.fa_assembly.RAST.CDS.1476 and bin17.fa_assembly.RAST.CDS.1476_mRNA.

Genes: bin17.fa_assembly.RAST.CDS.363, bin17.fa_assembly.RAST.CDS.362_mRNA, bin17.fa_assembly.RAST.CDS.362, bin17.fa_assembly.RAST.CDS.363_mRNA, bin17.fa_assembly.RAST.CDS.1904, bin17.fa_assembly.RAST.CDS.398_mRNA, bin17.fa_assembly.RAST.CDS.1904_mRNA, bin17.fa_assembly.RAST.CDS.398, bin17.fa_assembly.RAST.CDS.1745_mRNA, bin17.fa_assembly.RAST.CDS.1745, bin17.fa_assembly.RAST.CDS.397_mRNA, bin17.fa_assembly.RAST.CDS.397, bin17.fa_assembly.RAST.CDS.1476, bin17.fa_assembly.RAST.CDS.1476_mRNA

Subsystem: Peptidoglycan biosynthesis